1328.24 (emmamglass/PATHGENN): Purine metabolism
Organism: Streptococcus anginosus
75 reactions and 72 genes.
The model file names no subsystems; reactions are grouped by the subsystem or pathway that their identifiers have in BiGG, VMH, KEGG or MetaCyc, so a group may be only a fragment of its pathway.
The model names genes by KEGG entries, such as sans:DK43_04575. These are probably homologs, not this organism's own genes.

1. Gtp Diphosphokinase, EC 2.7.6.5
   ATP + GTP <=> Guanosine 5'-triphosphate,3'-diphosphate + AMP + 2 H+  (cytosol)
   Genes: sans:DK43_04575 or sans:DK43_08840

2. Guanosine-5'-Triphosphate,3'-Diphosphate Pyrophosphatase, EC 3.6.1.11, 3.6.1.40
   H2O + Guanosine 5'-triphosphate,3'-diphosphate => Guanosine 3',5'-bis(diphosphate) + Phosphate + H+  (cytosol)
   Genes: tav:G4V39_10830

3. Guanosine-3',5'-bis(diphosphate) 3'-pyrophosphohydrolase, EC 3.1.7.2
   H2O + Guanosine 3',5'-bis(diphosphate) => PPi + GDP  (cytosol)
   Genes: sans:DK43_08840

4. 2'-Deoxyguanosine 5'-diphosphate:oxidized-thioredoxin, EC 1.17.4.1
   GDP + trdrd <=> H2O + dGDP + trdox  (cytosol)
   Genes: rmr:Rmar_0431 or sans:DK43_03290 or sans:DK43_03295 or abi:Aboo_1160 or jpo:G7058_09485

5. dATP:pyruvate O2-phosphotransferase, EC 2.7.1.40
   Phosphoenolpyruvate + H+ + dGDP <=> Pyruvate + dGTP  (cytosol)
   Genes: sang:SAIN_1139

6. GTP:pyruvate 2-O-phosphotransferase, EC 2.7.1.40
   GDP + Phosphoenolpyruvate + H+ <=> Pyruvate + GTP  (cytosol)
   Genes: sang:SAIN_1139

7. dATP:pyruvate 2-O-phosphotransferase, EC 2.7.1.40
   Phosphoenolpyruvate + H+ + dADP <=> Pyruvate + dATP  (cytosol)
   Genes: sang:SAIN_1139

8. Dadp Phosphotransferase, EC 2.7.4.6
   ATP + dADP <=> ADP + dATP  (cytosol)
   Genes: sans:DK43_06160

9. 2'-Deoxyguanosine 5'-triphosphate diphosphohydrolase, EC 3.6.1.-, 3.6.1.19
   H2O + dGTP => PPi + 2 H+ + dGMP  (cytosol)
   Genes: htq:FRZ44_51300 or ntr:B0W44_04475 or sans:DK43_02835

10. ATP:deoxyguanosine 5'-phosphotransferase, EC 2.7.1.113
   Deoxyguanosine + ATP <=> dGMP + ADP + H+  (cytosol)
   Genes: cari:FNU76_14245

11. 2'-Deoxyguanosine 5'-monophosphate phosphohydrolase, EC 3.1.3.5
   H2O + dGMP => Phosphate + Deoxyguanosine  (cytosol)
   Genes: bih:BIP78_1623 or bcir:C2I06_22655 or sans:DK43_00350 or soi:I872_02635

12. Dgmp Phosphotransferase, EC 2.7.4.12, 2.7.4.8
   ATP + H+ + dGMP <=> ADP + dGDP  (cytosol)
   Genes: sans:DK43_08220

13. Dgdp Phosphotransferase, EC 2.7.4.6
   ATP + dGDP <=> ADP + dGTP  (cytosol)
   Genes: sans:DK43_06160

14. 2'-Deoxyadenosine 5'-diphosphate:oxidized-thioredoxin, EC 1.17.4.1
   ADP + trdrd <=> H2O + dADP + trdox  (cytosol)
   Genes: rmr:Rmar_0431 or sans:DK43_03290 or sans:DK43_03295 or abi:Aboo_1160 or jpo:G7058_09485

15. Atp:Damp Phosphotransferase, EC 2.7.4.11, 2.7.4.3
   ATP + H+ + dAMP <=> ADP + dADP  (cytosol)
   Genes: sans:DK43_01090

16. XTP pyrophosphohydrolase, EC 3.6.1.-, 3.6.1.19, 3.6.1.66
   XTP + H2O => XMP + PPi + 2 H+  (cytosol)
   Genes: htq:FRZ44_51300 or ntr:B0W44_04475 or sans:DK43_02835

17. Gmp Synthetase, EC 6.3.4.1, 6.3.5.2
   ATP + NH3 + XMP => PPi + AMP + 3 H+ + GMP  (cytosol)
   Genes: sans:DK43_05570

18. 5'-AMP nucleotidase, EC 3.1.3.5
   H2O + GMP <=> Guanosine + Phosphate  (cytosol)
   Genes: bih:BIP78_1623 or bcir:C2I06_22655 or sans:DK43_00350 or soi:I872_02635

19. Inosine-5'-Phosphate:Nadp+ Oxidoreductase (Aminating), EC 1.6.6.8, 1.7.1.7
   NADPH + 2 H+ + GMP => NADP + NH3 + IMP  (cytosol)
   Genes: sans:DK43_05645

20. 5'-AMP nucleotidase, EC 3.1.3.5, 3.1.3.99
   H2O + IMP <=> Inosine + Phosphate  (cytosol)
   Genes: bih:BIP78_1623 or bcir:C2I06_22655 or sans:DK43_00350 or soi:I872_02635

21. IMP dehydrogenase, EC 1.1.1.205
   H2O + NAD + IMP <=> NADH + H+ + XMP  (cytosol)
   Genes: sans:DK43_00180 or ptq:P700755_002655 or fte:Fluta_0943

22. GMP synthase, EC 6.3.5.2
   H2O + ATP + L-Glutamine + XMP => PPi + AMP + L-Glutamate + 3 H+ + GMP  (cytosol)
   Genes: sans:DK43_05570

23. Guanylate Kinase, EC 2.7.4.8
   ATP + H+ + GMP <=> ADP + GDP  (cytosol)
   Genes: sans:DK43_08220

24. Xanthosine 5'-Phosphate Phosphohydrolase, EC 3.1.3.5
   H2O + XMP => Xanthosine + Phosphate  (cytosol)
   Genes: bih:BIP78_1623 or bcir:C2I06_22655 or sans:DK43_00350 or soi:I872_02635

25. ADENYLOSUCCINATE-SYNTHASE-RXN, EC 6.3.4.4
   GTP + L-Aspartate + IMP => Phosphate + GDP + 2 H+ + Adenylosuccinate  (cytosol)
   Genes: sans:DK43_01200

26. 6-N-(1,2-dicarboxyethyl)AMP AMP-lyase, EC 4.3.2.2
   Adenylosuccinate <=> AMP + Fumarate  (cytosol)
   Genes: sie:SCIM_0043

27. 6-N-(1,2-Dicarboxyethyl)Amp Amp-Lyase, EC 4.3.2.2
   SAICAR <=> Fumarate + AICAR  (cytosol)
   Genes: sie:SCIM_0043

28. 10-Formyltetrahydrofolate:5'-phosphoribosyl-5-amino-4-, EC 2.1.2.3
   AICAR + 10-Formyltetrahydrofolate <=> FAICAR + Tetrahydrofolate  (cytosol)
   Genes: sans:DK43_09910

29. Phosphoribosylglycinamide Formyltransferase, EC 2.1.2.2
   10-Formyltetrahydrofolate + GAR <=> H+ + Tetrahydrofolate + N-Formyl-GAR  (cytosol)
   Genes: sans:DK43_09920

30. Phosphoribosylformylglycinamidine Synthase, EC 6.3.5.3
   H2O + ATP + L-Glutamine + N-Formyl-GAR => ADP + Phosphate + L-Glutamate + H+ + 5'-Phosphoribosylformylglycinamidine  (cytosol)
   Genes: sans:DK43_09935

31. Phosphoribosylformylglycinamidine Cyclo-Ligase, EC 6.3.3.1
   5'-Phosphoribosylformylglycinamidine + ATP <=> ADP + Phosphate + AIR + H+  (cytosol)
   Genes: sans:DK43_09925 or bpro:PMF13cell1_05378 or clt:CM240_2724

32. 5-Amino-1-(5-Phospho-D-Ribosyl)Imidazole:Carbon-Dioxide Ligase (Adp-Forming), EC 6.3.4.18
   ATP + H2CO3 + AIR => 5-phosphoribosyl-5-carboxyaminoimidazole + ADP + Phosphate + 2 H+  (cytosol)
   Genes: sans:DK43_09850

33. IMP 1,2-hydrolase (decyclizing), EC 2.1.2.3, 3.5.4.10
   FAICAR => IMP + H2O  (cytosol)
   Genes: sans:DK43_09910

34. GTP diphosphohydrolase (diphosphate-forming), EC 3.6.1.19, 3.6.1.8
   H2O + GTP => GMP + PPi + 2 H+  (cytosol)
   Genes: htq:FRZ44_51300 or ntr:B0W44_04475 or sans:DK43_02835

35. Adp-Ribose Pyrophosphatase, EC 3.6.1.-, 3.6.1.13, 3.6.1.21
   ADPribose + H2O => AMP + 2 H+ + ribose-5-phosphate  (cytosol)
   Genes: nal:B005_4391 or sans:DK43_07520 or gym:GYMC10_1931

36. Glutamine Ribosylpyrophosphate 5-Phosphate Amidotransferase, EC 2.4.2.14
   PRPP + H2O + L-Glutamine => 5-Phosphoribosylamine + PPi + L-Glutamate + H+  (cytosol)
   Genes: sans:DK43_09930

37. Phosphoribosylglycinamide Synthetase, EC 6.3.4.13
   Glycine + ATP + 5-Phosphoribosylamine => GAR + ADP + Phosphate + H+  (cytosol)
   Genes: sans:DK43_09865

38. Adenylate Cyclase, Nucleus, EC 4.6.1.1
   ATP => cAMP + PPi + H+  (cytosol)
   Genes: mamo:A6B35_04355 or lbo:LBWT_16550 or ter:Tery_3412 or scl:sce3998 or aba:Acid345_2395 or len:LEP3755_10520 or lfs:HFV01_24045 or bof:FQV39_14950

39. Guanylate Cyclase, Nucleus, EC 4.6.1.1, 4.6.1.2
   GTP => cGMP + PPi + H+  (cytosol)
   Genes: mamo:A6B35_04355 or lbo:LBWT_16550 or ter:Tery_3412 or scl:sce3998 or aba:Acid345_2395 or len:LEP3755_10520 or lfs:HFV01_24045 or bof:FQV39_14950

40. 5'-Nucleotidase, EC 3.1.3.5
   H2O + AMP => Adenosine + Phosphate  (cytosol)
   Genes: bih:BIP78_1623 or bcir:C2I06_22655 or sans:DK43_00350 or soi:I872_02635

41. Purine Nucleoside Phosphorylase, EC 2.4.2.1
   Phosphate + Adenosine <=> Adenine + Ribose 1-phosphate  (cytosol)
   Genes: sans:DK43_03590 or ols:Olsu_1422 or sans:DK43_03585

42. ADENPRIBOSYLTRAN-RXN, EC 2.4.2.7, 2.4.2.8
   PRPP + Adenine => PPi + AMP + H+  (cytosol)
   Genes: sans:DK43_00035 or sang:SAIN_0647 or syf:Synpcc7942_2454

43. Deoxyadenosine:orthophosphate ribosyltransferase, EC 2.4.2.1
   Adenine + deoxyribose-1-phosphate => Phosphate + Deoxyadenosine  (cytosol)
   Genes: sans:DK43_03590 or ols:Olsu_1422 or sans:DK43_03585

44. ATP:deoxyadenosine 5'-phosphotransferase, EC 2.7.1.76
   ATP + Deoxyadenosine <=> ADP + H+ + dAMP  (cytosol)
   Genes: lac:LBA1949

45. 2'-Deoxyadenosine 5'-monophosphate phosphohydrolase, EC 3.1.3.5
   dAMP + H2O => Deoxyadenosine + Phosphate  (cytosol)
   Genes: bih:BIP78_1623 or bcir:C2I06_22655 or sans:DK43_00350 or soi:I872_02635

46. Inosine:Phosphate Alpha-D-Ribosyltransferase, EC 2.4.2.1, 2.4.2.15
   HYXN + Ribose 1-phosphate => Phosphate + Inosine  (cytosol)
   Genes: sans:DK43_03590 or ols:Olsu_1422 or sans:DK43_03585

47. Xanthosine:Orthophosphate Ribosyltransferase, EC 2.4.2.-, 2.4.2.1
   XAN + Ribose 1-phosphate => Phosphate + Xanthosine  (cytosol)
   Genes: sans:DK43_03590 or ols:Olsu_1422 or sans:DK43_03585

48. Purine Nucleoside Phosphorylase, EC 2.4.2.1, 2.4.2.15
   Guanine + Ribose 1-phosphate => Phosphate + Guanosine  (cytosol)
   Genes: sans:DK43_03590 or ols:Olsu_1422 or sans:DK43_03585

49. 3.6.4.9-RXN, EC 3.6.1.15, 3.6.1.3, 3.6.1.5
   H2O + ATP => ADP + Phosphate + H+  (cytosol)
   Genes: sans:DK43_09515 or oho:Oweho_0489 or saf:SULAZ_1426 or als:DJ013_11865 or mfun:GXM21_07690

50. Xmp:Pyrophosphate Phosphoribosyltransferase, EC 2.4.2.22, 2.4.2.8
   XAN + PRPP => PPi + H+ + XMP  (cytosol)
   Genes: sans:DK43_05640 or pchi:PC41400_10305 or sans:DK43_00035

51. Diphosphate 5-Phospho-Alpha-D-Ribosyltransferase, EC 2.4.2.22, 2.4.2.7, 2.4.2.8
   PRPP + Guanine => PPi + H+ + GMP  (cytosol)
   Genes: sans:DK43_05640 or pchi:PC41400_10305 or sans:DK43_00035 or sang:SAIN_0647 or syf:Synpcc7942_2454

52. ATP:carbamate phosphotransferase, EC 2.7.2.2
   ADP + 2 H+ + Carbamoylphosphate => ATP + CO2 + NH3  (cytosol)
   Genes: sans:DK43_07380

53. Adenylokinase, EC 2.7.4.3
   ATP + AMP + H+ <=> 2 ADP  (cytosol)
   Genes: sans:DK43_01090

54. Sulfate Adenylyltransferase, EC 2.7.7.4
   APS + PPi => ATP + Sulfate  (cytosol)
   Genes: gur:Gura_3828 or mrm:A7982_04648 or fer:FNB15_04195 or cfm:BJL90_12025 or rpe:RPE_1761

55. Adenylylsulfate Kinase, EC 2.7.1.25
   ATP + APS <=> 3-phosphoadenylylsulfate + ADP + H+  (cytosol)
   Genes: gur:Gura_3828 or mrm:A7982_04648 or fer:FNB15_04195 or cfm:BJL90_12025 or rpe:RPE_1761

56. Phosphoribosylaminoimidazole-Succinocarboxamide Synthetase, EC 6.3.2.6
   5'-Phosphoribosyl-4-carboxy-5-aminoimidazole + ATP + L-Aspartate => SAICAR + ADP + Phosphate + 2 H+  (cytosol)
   Genes: sans:DK43_09940

57. Hypoxanthine Phosphoribosyltransferase, EC 2.4.2.8
   HYXN + PRPP => PPi + H+ + IMP  (cytosol)
   Genes: sans:DK43_00035

58. APS:ATP adenylyltransferase, EC 2.7.7.53
   ATP + APS => AppppA + Sulfate + H+  (cytosol)
   Genes: mmal:CKJ54_13250

59. Bis(5'-Nucleosyl)-Tetraphosphatase (Symmetrical), EC 3.6.1.41
   H2O + AppppA <=> 2 ADP  (cytosol)
   Genes: pne:Pnec_0262

60. ADP:ATP adenylyltransferase, EC 2.7.7.53
   ATP + ADP => Phosphate + H+ + AppppA  (cytosol)
   Genes: mmal:CKJ54_13250

61. 1-(5'-Phosphoribosyl)-5-Amino-4-Imidazolecarboxamide:Pyrophosphate Phosphoribosyltransferase, EC 2.4.2.7
   5-Amino-4-imidazolecarboxyamide + PRPP => AICAR + PPi + H+  (cytosol)
   Genes: sang:SAIN_0647 or syf:Synpcc7942_2454

62. 2',3'-Cyclic GMP 3'-nucleotidohydrolase, EC 3.1.4.16
   2',3'-Cyclic GMP + H2O <=> Gp + H+  (cytosol)
   Genes: bcir:C2I06_22655 or soi:I872_02635

63. 3'-nucleotidase (GMP), EC 3.1.3.6
   H2O + Gp => Phosphate + Guanosine  (cytosol)
   Genes: bcir:C2I06_22655 or soi:I872_02635

64. 2',3'-Cyclic AMP 3'-nucleotidohydrolase, EC 3.1.4.16
   2',3'-Cyclic AMP + H2O <=> 3'-AMP + H+  (cytosol)
   Genes: bcir:C2I06_22655 or soi:I872_02635

65. 3'-Adenosine monophosphate phosphohydrolase, EC 3.1.3.6
   H2O + 3'-AMP => Phosphate + Adenosine  (cytosol)
   Genes: bcir:C2I06_22655 or soi:I872_02635

66. ATP:IDP phosphotransferase, EC 2.7.4.6
   ATP + IDP <=> ADP + ITP  (cytosol)
   Genes: sans:DK43_06160

67. Inosine 5'-triphosphate pyrophosphohydrolase, EC 3.6.1.-, 3.6.1.19, 3.6.1.8
   H2O + ITP => PPi + 2 H+ + IMP  (cytosol)
   Genes: htq:FRZ44_51300 or ntr:B0W44_04475 or sans:DK43_02835

68. ATP:ADP phosphatransferase
   =>
   Genes: sans:DK43_06160 Closed in the default model.

69. Gdp Phosphotransferase, EC 2.7.4.6
   ATP + GDP <=> ADP + GTP  (cytosol)
   Genes: sans:DK43_06160

70. Atp:Didp Phosphotransferase, EC 2.7.4.6
   dIDP + ATP <=> dITP + ADP  (cytosol)
   Genes: sans:DK43_06160

71. 2'-Deoxyinosine-5'-triphosphate pyrophosphohydrolase, EC 3.6.1.-, 3.6.1.19
   dITP + H2O => dIMP + PPi + 2 H+  (cytosol)
   Genes: htq:FRZ44_51300 or ntr:B0W44_04475 or sans:DK43_02835

72. Deoxyguanosine:orthophosphate ribosyltransferase, EC 2.4.2.1, 2.4.2.4
   Guanine + deoxyribose-1-phosphate => Phosphate + Deoxyguanosine  (cytosol)
   Genes: sans:DK43_03590 or ols:Olsu_1422 or sans:DK43_03585

73. Deoxyinosine:orthophosphate ribosyltransferase, EC 2.4.2.1, 2.4.2.4
   HYXN + deoxyribose-1-phosphate => Deoxyinosine + Phosphate  (cytosol)
   Genes: sans:DK43_03590 or ols:Olsu_1422 or sans:DK43_03585

74. Urate,Nadh:Oxygen Oxidoreductase (5-Hydroxyisourate Forming), EC 1.14.13.113
   Urate + NADH + O2 + H+ => 5-Hydroxyisourate + H2O + NAD  (cytosol)
   Genes: kgy:EHF36_08190

75. 5-carboxyamino-1-(5-phospho-D-ribosyl)imidazole carboxymutase, EC 5.4.99.18
   5'-Phosphoribosyl-4-carboxy-5-aminoimidazole => H+ + 5-phosphoribosyl-5-carboxyaminoimidazole  (cytosol)
   Genes: sans:DK43_09855

Genes: sans:DK43_09925, bpro:PMF13cell1_05378, clt:CM240_2724, sans:DK43_04575, sans:DK43_08840, sans:DK43_09910, cari:FNU76_14245, rmr:Rmar_0431, sans:DK43_03290, sans:DK43_03295, abi:Aboo_1160, jpo:G7058_09485, htq:FRZ44_51300, ntr:B0W44_04475, sans:DK43_02835, nal:B005_4391, sans:DK43_07520, gym:GYMC10_1931, sans:DK43_09930, sans:DK43_09865, mamo:A6B35_04355, lbo:LBWT_16550, ter:Tery_3412, scl:sce3998, aba:Acid345_2395, len:LEP3755_10520, lfs:HFV01_24045, bof:FQV39_14950, sans:DK43_05570, bih:BIP78_1623, bcir:C2I06_22655, sans:DK43_00350, soi:I872_02635, sans:DK43_09515, oho:Oweho_0489, saf:SULAZ_1426, als:DJ013_11865, mfun:GXM21_07690, sans:DK43_05645, sans:DK43_00180, ptq:P700755_002655, fte:Fluta_0943, sans:DK43_05640, pchi:PC41400_10305, sans:DK43_00035, sang:SAIN_0647, syf:Synpcc7942_2454, sans:DK43_07380, sans:DK43_09850, sans:DK43_01090, gur:Gura_3828, mrm:A7982_04648, fer:FNB15_04195, cfm:BJL90_12025, rpe:RPE_1761, tav:G4V39_10830, lac:LBA1949, sans:DK43_09940, sang:SAIN_1139, mmal:CKJ54_13250, sie:SCIM_0043, sans:DK43_09920, sans:DK43_06160, sans:DK43_01200, sans:DK43_03590, ols:Olsu_1422, sans:DK43_03585, sans:DK43_08220, pne:Pnec_0262, kgy:EHF36_08190, sans:DK43_09935, sans:DK43_09855